AGORA2 Acinetobacter baumannii ABNIH26: Pyruvate metabolism
Organism: Acinetobacter baumannii ABNIH26
18 reactions and 26 genes.

reaction | equation | compartment | EC | gene rule | PMID
AACGLYDH: aldehyde dehydrogenase (aminoacetaldehyde, nad[c]) | Aminoacetaldehyde + H2O + NAD+ <-> Glycine + 2 H+ + NADH | cytosol | 1.2.1.3 | ABNIH26_RS35450 or ABNIH26_RS29675 or ABNIH26_RS23405 or ABNIH26_RS33620 or ABNIH26_RS33385 or ABNIH26_RS27665 | -
ACKr: acetate kinase | Acetate + ATP <-> Acetyl phosphate + ADP | cytosol | 2.7.2.1 | ABNIH26_RS23570 | -
PTAr: phosphotransacetylase | Acetyl-CoA + phosphate <-> Acetyl phosphate + CoA | cytosol | 2.3.1.8 | ABNIH26_RS23565 | -
AKGS: 2-Oxogluterate synthase | CO2 + NADH + Succinyl-CoA -> 2-Oxoglutarate + CoA + NAD+ | cytosol | 1.2.4.2, 1.8.1.4, 2.3.1.61 | ABNIH26_RS32285 or ABNIH26_RS32295 or ABNIH26_RS32290 | -
ALCD19: alcohol dehydrogenase (glycerol) | D-Glyceraldehyde + H+ + NADH <-> Glycerol + NAD+ | cytosol | 1.1.1.1 | ABNIH26_RS35465 or ABNIH26_RS32210 or ABNIH26_RS36415 or ABNIH26_RS33675 or ABNIH26_RS25185 or ABNIH26_RS35700 | -
L_LACD: L-Lactate dehydrogenase, irreversible | 2 Ferricytochrome c + L-lactate -> 2 Ferrocytochrome C + 2 H+ + Pyruvate | cytosol | - | ABNIH26_RS20470 | -
LDH_D: D-Lactate Dehydrogenase | D-lactate + NAD+ <-> H+ + NADH + Pyruvate | cytosol | 1.1.1.28 | ABNIH26_RS20475 | -
PYRDC: pyruvate decarboxylase | H+ + Pyruvate -> Acetaldehyde + CO2 | cytosol | 4.1.1.1 | ABNIH26_RS33395 | -
ACALD: acetaldehyde dehydrogenase (acetylating) | Acetaldehyde + CoA + NAD+ <-> Acetyl-CoA + H+ + NADH | cytosol | 1.2.1.10 | - | -
ACCOACL: Acetyl-CoA:carbon-dioxide ligase (ADP-forming) | Acetyl-CoA + Carboxybiotin-carboxyl-carrier protein -> Holocarboxylase (biotin covalent bound to Lys residue of apoC) + Malonyl-CoA | cytosol | 6.4.1.2 | ABNIH26_RS24160 and ABNIH26_RS31475 | -
L_LACD2: L-Lactate dehydrogenase (ubiquinone) | L-lactate + Ubiquinone-8 -> Pyruvate + Ubiquinol-8 | cytosol | 1.1.2.3 | ABNIH26_RS20470 | -
L_LACD3: L-Lactate dehydrogenase (menaquinone) | L-lactate + Menaquinone 8 -> Menaquinol 8 + Pyruvate | cytosol | 1.1.2.3 | ABNIH26_RS20470 | -
ME2: Malic Enzyme (NADP) | L-malate + NADP+ -> CO2 + NADPH + Pyruvate | cytosol | 1.1.1.40 | ABNIH26_RS34250 | -
PPCr: phosphoenolpyruvate carboxylase, reversible | H+ + Oxaloacetate + phosphate <-> CO2 + H2O + Phosphoenolpyruvate | cytosol | 4.1.1.31 | ABNIH26_RS36345 | -
D_LACD: D-Lactate dehydrogenase irreversible | 2 Ferricytochrome c + D-lactate -> 2 Ferrocytochrome C + 2 H+ + Pyruvate | cytosol | 1.1.2.4, 1.1.2.5 | ABNIH26_RS20475 | -
GLYOX: Hydroxyacylglutathione Hydrolase | H2O + (R)-S-lactoylglutathionate(1-) -> Reduced glutathione + H+ + D-lactate | cytosol | 3.1.2.6 | ABNIH26_RS34995 | -
LGTHL: Lactoylglutathione Lyase | Reduced glutathione + methylglyoxal -> (R)-S-lactoylglutathionate(1-) | cytosol | 4.4.1.5 | ABNIH26_RS33505 | -
LDH_D2: D-lactate dehydrogenase | D-lactate + Ubiquinone-8 -> Pyruvate + Ubiquinol-8 | cytosol | 1.1.2.4 | ABNIH26_RS20475 | -